One subsystem of 2702.178 (emmamglass/bacterialvaginosis_interactions), a genome-scale metabolic model of Gardnerella vaginalis: 6 reactions and 10 genes.
The model file names no subsystems; reactions are grouped by the subsystem or pathway that their identifiers have in BiGG, VMH, KEGG or MetaCyc, so a group may be only a fragment of its pathway.
Identifiers like gvg:HMPREF0421_20174 are KEGG genes, often of other species, which seem to stand in for this genome's matching genes.

- ATP + D-Glucose ⇌ D-glucose-6-phosphate + ADP + H+ in the cytosol. Hexokinase (EC 2.7.1.1, 2.7.1.2), encoded by gvg:HMPREF0421_20174 or gvg:HMPREF0421_20897 or tto:Thethe_01622 or art:Arth_0580 or pmo:Pmob_0855.
- TTP + Glucose-1-phosphate ⇌ PPi + dTDPglucose in the cytosol. Dttp:Alpha-D-Glucose-1-Phosphate Thymidylyltransferase (EC 2.7.7.24), encoded by gvg:HMPREF0421_20399.
- dTDPglucose → H2O + dTDP-4-oxo-6-deoxy-D-glucose in the cytosol. Dtdp-Glucose 4,6-Dehydratase (EC 4.2.1.46), encoded by gvh:HMPREF9231_1155.
- dTDP-4-oxo-6-deoxy-D-glucose ⇌ dTDP-4-oxo-L-rhamnose in the cytosol. dTDP-4-dehydro-6-deoxy-D-glucose 3,5-epimerase (EC 5.1.3.13), encoded by mhos:CXR34_13810.
- 6-O-phosphonato-alpha-D-glucopyranose → Inositol 3-phosphate in the cytosol. 1D-myo-inositol-3-phosphate lyase (isomerizing) (EC 5.5.1.4), encoded by gvh:HMPREF9231_1287.
- H2O + Inositol 3-phosphate → Phosphate + L-Inositol in the cytosol. Myo-Inositol-1(Or 4)-Monophosphatase (EC 3.1.3.25), encoded by gvg:HMPREF0421_20796.

Genes: gvg:HMPREF0421_20174, gvg:HMPREF0421_20897, tto:Thethe_01622, art:Arth_0580, pmo:Pmob_0855, gvg:HMPREF0421_20399, mhos:CXR34_13810, gvh:HMPREF9231_1287, gvh:HMPREF9231_1155, gvg:HMPREF0421_20796

Subsystem: Streptomycin biosynthesis